Lactobacillus plantarum strain AG30 (Tjmoutinho/Lactobacillus): Anthocyanin biosynthesis
Organism: Lactiplantibacillus plantarum
6 reactions and 1 gene.
The model file names no subsystems; reactions are grouped by the subsystem or pathway that their identifiers have in BiGG, VMH, KEGG or MetaCyc, so a group may be only a fragment of its pathway.

1. hydroxycinnamoyl-CoA:anthocyanidin 3,5-diglucoside 5-O-glucoside-6'''-O-hydroxycinnamoyltransferase (rxn07670_c), EC 2.3.1.153
   4-Coumaroyl-CoA + Pelargonin ⇌ CoA + Pelargonidin 3-O-beta-D-glucoside 5-O-(6-coumaroyl-beta-D-glucoside)  (cytosol)
   Genes: 1590_._141_._peg_._1339

2. hydroxycinnamoyl-CoA:anthocyanidin 3,5-diglucoside 5-O-glucoside-6'''-O-hydroxycinnamoyltransferase (rxn07721_c), EC 2.3.1.153
   Caffeoyl-CoA + Cyanin ⇌ CoA + Cyanidin 3-glucoside 5-caffeoylglucoside  (cytosol)
   Genes: 1590_._141_._peg_._1339

3. hydroxycinnamoyl-CoA:anthocyanidin 3,5-diglucoside 5-O-glucoside-6'''-O-hydroxycinnamoyltransferase (rxn07734_c), EC 2.3.1.153
   Caffeoyl-CoA + Delphin ⇌ CoA + Delphinidin 3-glucoside 5-caffoyl-glucoside  (cytosol)
   Genes: 1590_._141_._peg_._1339

4. hydroxycinnamoyl-CoA:anthocyanidin 3,5-diglucoside 5-O-glucoside-6'''-O-hydroxycinnamoyltransferase (rxn07673_c), EC 2.3.1.153
   4-Coumaroyl-CoA + Delphin ⇌ CoA + Delphinidin 3-O-beta-D-glucoside 5-O-(6-coumaroyl-beta-D-glucoside)  (cytosol)
   Genes: 1590_._141_._peg_._1339

5. hydroxycinnamoyl-CoA:anthocyanidin 3,5-diglucoside 5-O-glucoside-6'''-O-hydroxycinnamoyltransferase (rxn07720_c), EC 2.3.1.153
   Caffeoyl-CoA + Pelargonin ⇌ CoA + Pelargonidin 3-glucoside 5-caffeoylglucoside  (cytosol)
   Genes: 1590_._141_._peg_._1339

6. hydroxycinnamoyl-CoA:anthocyanidin 3,5-diglucoside 5-O-glucoside-6'''-O-hydroxycinnamoyltransferase (rxn07672_c), EC 2.3.1.153
   4-Coumaroyl-CoA + Cyanin ⇌ CoA + Cyanidin 3-O-beta-D-glucoside 5-O-(6-coumaroyl-beta-D-glucoside)  (cytosol)
   Genes: 1590_._141_._peg_._1339